Path2Models BMID000000141988: Reactions with no subsystem (part 3 of 6)
Organism: Variovorax paradoxus (strain EPS)
787 reactions and 736 genes.

reaction | equation | compartment | EC | gene rule | PMID
MNXR24130_i | H(+) + a 3-oxo-cis-Δ5-dodecenoyl-[acp] + NADPH ⇌ a 3R-hydroxy cis Δ5-dodecenoyl-[acp] + NADP(+) | intracellular | 1.1.1.100 | MetaCyc_GHGJ_1545_MONOMER | -
MNXR24131_i | a trans-Δ3-cis-Δ5-dodecenoyl-[acp] + H2O ⇌ a 3R-hydroxy cis Δ5-dodecenoyl-[acp] | intracellular | 4.2.1.59 | MetaCyc_GHGJ_3343_MONOMER | -
MNXR23878_i | H(+) + NADPH + a 3-oxo-myristoyl-[acp] ⇌ NADP(+) + an (3R)-3-hydroxymyristoyl-[acp] | intracellular | 1.1.1.100 | MetaCyc_GHGJ_1545_MONOMER | -
MNXR38093_i | H(+) + UDP-2,3-bis(3-hydroxytetradecanoyl)-D-glucosamine(2-) + holo-[acyl-carrier protein] ⇌ UDP-3-O-[(3R)-3-hydroxytetradecanoyl]-D-glucosamine(1-) + an (3R)-3-hydroxymyristoyl-[acp] | intracellular | 2.3.1.191 | MetaCyc_GHGJ_3344_MONOMER | -
MNXR38095_i | UDP-N-acetyl-alpha-D-glucosamine(2-) + an (3R)-3-hydroxymyristoyl-[acp] ⇌ UDP-3-O-[(3R)-3-hydroxytetradecanoyl]-N-acetyl-alpha-D-glucosamine + holo-[acyl-carrier protein] | intracellular | 2.3.1.129 | MetaCyc_GHGJ_3342_MONOMER | -
MNXR37885_i | CO(2) + a 3-oxo-palmitoyl-[acp] + holo-[acyl-carrier protein] ⇌ a myristoyl-[acp] + a malonyl-[acp] | intracellular | 2.3.1.41 | MetaCyc_GHGJ_1543_MONOMER | -
MNXR63797_i | H(+) + a myristoyl-[acp] + malonyl-CoA ⇌ CoA + CO(2) + a 3-oxo-palmitoyl-[acp] | intracellular | 2.3.1.41 | MetaCyc_GHGJ_36_MONOMER or MetaCyc_GHGJ_274_MONOMER or MetaCyc_GHGJ_582_MONOMER or MetaCyc_GHGJ_1547_MONOMER or MetaCyc_GHGJ_2149_MONOMER or MetaCyc_GHGJ_2257_MONOMER or MetaCyc_GHGJ_4365_MONOMER or MetaCyc_GHGJ_1543_MONOMER | -
MNXR64034_i | a cis-delta11-C30:1-[acp] + a malonyl-[acp] ⇌ a cis-delta13-3-oxo-C32:1-[acp] + CO(2) + holo-[acyl-carrier protein] | intracellular | 2.3.1.41 | MetaCyc_GHGJ_1543_MONOMER | -
MNXR64039_i | H(+) + a cis-delta13-3-oxo-C32:1-[acp] + NADPH ⇌ a cis-delta13-3-hydroxyC32:1-[acp] + NADP(+) | intracellular | 1.1.1.100 | MetaCyc_GHGJ_1545_MONOMER | -
NADPH2:quinone oxidoreductase | a quinone + NADPH ⇌ NADP(+) + semiquinone | intracellular | 1.6.5.5 | MetaCyc_GHGJ_1657_MONOMER | -
MNXR64073_i | H(+) + a cis,cis-delta9,27-3-oxo-C46:2-[acp] + NADPH ⇌ a cis,cis-delta9,27-3-hydroxyC46:2-[acp] + NADP(+) | intracellular | 1.1.1.100 | MetaCyc_GHGJ_1545_MONOMER | -
MNXR64065_i | H(+) + a cis,cis-delta15,27-3-oxo-C46:2-[acp] + NADPH ⇌ a cis,cis-delta15,27-3-hydroxyC46:2-[acp] + NADP(+) | intracellular | 1.1.1.100 | MetaCyc_GHGJ_1545_MONOMER | -
MNXR64059_i | H(+) + a cis,cis-delta19,37-3-oxo-C56:2-[acp] + NADPH ⇌ a cis,cis-delta19,37-3-hydroxy-C56:2-[acp] + NADP(+) | intracellular | 1.1.1.100 | MetaCyc_GHGJ_1545_MONOMER | -
MNXR64051_i | H(+) + a cis-delta15-3-oxo-C34:1-[acp] + NADPH ⇌ a cis-delta15-3-hydroxyC34:1-[acp] + NADP(+) | intracellular | 1.1.1.100 | MetaCyc_GHGJ_1545_MONOMER | -
MNXR23888_i | H(+) + a 3-oxo-petroslinoyl-[acp] + NADPH ⇌ a (R)-3-hydroxypetroselinoyl-[acp] + NADP(+) | intracellular | 1.1.1.100 | MetaCyc_GHGJ_1545_MONOMER | -
MNXR23889_i | a petrosel-2-enoyl-[acp] + H2O ⇌ a (R)-3-hydroxypetroselinoyl-[acp] | intracellular | 4.2.1.- | - | -
MNXR20331_i | H(+) + a trans-2-enoyl-[acyl-carrier protein] + NADPH ⇌ NADP(+) + a 2,3,4-saturated fatty acyl-[acp] | intracellular | 1.3.1.10 | - | -
MNXR36837_i | CO(2) + a 3-oxoacyl-[acp] + holo-[acyl-carrier protein] ⇌ a 2,3,4-saturated fatty acyl-[acp] + a malonyl-[acp] | intracellular | 2.3.1.41 | MetaCyc_GHGJ_1543_MONOMER | -
MNXR20330_i | H(+) + NADH(2-) + a trans-2-enoyl-[acyl-carrier protein] ⇌ a 2,3,4-saturated fatty acyl-[acp] + NAD(+) | intracellular | 1.3.1.9 | - | -
MNXR37719_i | 5,6,7,8-tetrahydrobiopterin + NAD(+) ⇌ H(+) + NADH(2-) + 7,8-dihydrobiopterin | intracellular | 1.5.1.- | - | -
MNXR37718_i | 4a-hydroxytetrahydrobiopterin ⇌ H2O + 7,8-dihydrobiopterin | intracellular | 4.2.1.96 | MetaCyc_GHGJ_1650_MONOMER | -
glycine:NAD+ oxidoreductase (deaminating) | H2O + glycine + NAD(+) ⇌ H(+) + NADH(2-) + NH4(+) + glyoxylate | intracellular | 1.4.1.1, 1.4.1.10 | MetaCyc_GHGJ_2350_MONOMER | -
MNXR3074_i | D-threo-isocitrate(3-) ⇌ succinate(2-) + glyoxylate | intracellular | 4.1.3.1 | MetaCyc_GHGJ_3987_MONOMER | -
MNXR22522_i | 2 H2O + acetyl-CoA(4-) ⇌ 5 H(+) + CoA + glyoxylate | intracellular | - | - | -
MNXR62931_i | H(+) + 2-iminoacetate + H2O ⇌ NH4(+) + glyoxylate | intracellular | 1.4.3.19 | - | -
MNXR20390_i | a [glycine-cleavage complex H protein] N6-aminomethyldihydrolipoyl-L-lysine + (6S)-5,6,7,8-tetrahydrofolate ⇌ a [glycine-cleavage complex H protein] N6-dihydrolipoyl-L-lysine + NH4(+) + (6R)-5,10-methylenetetrahydrofolate | intracellular | 2.1.2.10 | MetaCyc_GHGJ_2352_MONOMER | -
MNXR23378_i | H(+) + NADH(2-) + a [glycine-cleavage complex H protein] N6-lipoyl-L-lysine ⇌ a [glycine-cleavage complex H protein] N6-dihydrolipoyl-L-lysine + NAD(+) | intracellular | 1.8.1.4 | MetaCyc_GHGJ_3753_MONOMER or MetaCyc_GHGJ_3763_MONOMER | -
MNXR61938_i | DNA + NAD(+) + (deoxynucleotides)(m) ⇌ AMP + beta-nicotinamide D-ribonucleotide + (deoxynucleotides)(m) | intracellular | 6.5.1.2 | MetaCyc_GHGJ_538_MONOMER or MetaCyc_GHGJ_2822_MONOMER or MetaCyc_GHGJ_3250_MONOMER | -
MNXR61937_i | diphosphate(3-) + AMP + deoxyribonucleotide ⇌ deoxyribonucleotide + ATP + (deoxynucleotides)(m) | intracellular | 6.5.1.1 | MetaCyc_GHGJ_538_MONOMER or MetaCyc_GHGJ_2822_MONOMER | -
4-(phosphonooxy)threonine:NAD oxidoreductase | NADH(2-) + 3-ammonio-2-oxopropyl phosphate(1-) + CO(2) ⇌ 4-(phosphonooxy)-L-threonine + NAD(+) | intracellular | 1.1.1.262 | MetaCyc_GHGJ_1200_MONOMER or MetaCyc_GHGJ_1286_MONOMER | -
MNXR22917_i | H(+) + NADH(2-) + a [2-oxoglutarate dehydrogenase E2 protein] N6-lipoyl-L-lysine ⇌ a [2-oxoglutarate dehydrogenase E2 protein] N6-dihydrolipoyl-L-lysine + NAD(+) | intracellular | 1.8.1.4 | MetaCyc_GHGJ_3753_MONOMER or MetaCyc_GHGJ_3763_MONOMER | -
MNXR63852_i | H(+) + a [2-oxoglutarate dehydrogenase E2 protein] N6-dihydrolipoyl-L-lysine + succinyl-CoA ⇌ CoA + a [2-oxoglutarate dehydrogenase E2 protein] N6-S-succinyldihydrolipoyl-L-lysine | intracellular | 2.3.1.61 | - | -
MNXR19607_i | 2 H(+) + a [2-oxoglutarate dehydrogenase E2 protein] N6-lipoyl-L-lysine + 2-oxoglutarate ⇌ a [2-oxoglutarate dehydrogenase E2 protein] N6-S-succinyldihydrolipoyl-L-lysine + CO(2) | intracellular | 1.2.4.2 | MetaCyc_GHGJ_255_MONOMER or MetaCyc_GHGJ_3755_MONOMER | -
MNXR64047_i | a cis-delta13-C32:1-[acp] + a malonyl-[acp] ⇌ a cis-delta15-3-oxo-C34:1-[acp] + CO(2) + holo-[acyl-carrier protein] | intracellular | 2.3.1.41 | MetaCyc_GHGJ_1543_MONOMER | -
MNXR64038_i | a cis-docos-3-enoyl-[acp] + a malonyl-[acp] ⇌ a cis-delta5-3-oxo-C24:1-[acp] + CO(2) + holo-[acyl-carrier protein] | intracellular | 2.3.1.41 | MetaCyc_GHGJ_1543_MONOMER | -
MNXR37884_i | CO(2) + a 3-oxo-myristoyl-[acp] + holo-[acyl-carrier protein] ⇌ a dodecanoyl-[acp] + a malonyl-[acp] | intracellular | 2.3.1.41 | - | -
MNXR37881_i | CO(2) + a 3-oxo-octanoyl-[acp] + holo-[acyl-carrier protein] ⇌ a malonyl-[acp] + a hexanoyl-[acp] | intracellular | 2.3.1.41 | - | -
MNXR24531_i | CoA + CO(2) + a 3-oxo-behenoyl-[acp] ⇌ icosanoyl-CoA(4-) + a malonyl-[acp] | intracellular | 2.3.1.41 | MetaCyc_GHGJ_36_MONOMER or MetaCyc_GHGJ_274_MONOMER or MetaCyc_GHGJ_582_MONOMER or MetaCyc_GHGJ_1547_MONOMER or MetaCyc_GHGJ_2149_MONOMER or MetaCyc_GHGJ_2257_MONOMER or MetaCyc_GHGJ_4365_MONOMER or MetaCyc_GHGJ_1543_MONOMER | -
MNXR61508_i | CO(2) + a 3-oxoacyl-[acp] + holo-[acyl-carrier protein] ⇌ a malonyl-[acp] + acyl-[acyl-carrier protein] | intracellular | 2.3.1.41 | MetaCyc_GHGJ_36_MONOMER or MetaCyc_GHGJ_274_MONOMER or MetaCyc_GHGJ_582_MONOMER or MetaCyc_GHGJ_1547_MONOMER or MetaCyc_GHGJ_2149_MONOMER or MetaCyc_GHGJ_2257_MONOMER or MetaCyc_GHGJ_4365_MONOMER or MetaCyc_GHGJ_1543_MONOMER | -
MNXR47463_i | CO(2) + an acetoacetyl-[acp] + holo-[acyl-carrier protein] ⇌ acetyl-[acyl-carrier protein] + a malonyl-[acp] | intracellular | 2.3.1.41 | MetaCyc_GHGJ_36_MONOMER or MetaCyc_GHGJ_274_MONOMER or MetaCyc_GHGJ_2149_MONOMER or MetaCyc_GHGJ_2257_MONOMER or MetaCyc_GHGJ_4365_MONOMER | -
MNXR37883_i | CO(2) + a 3-oxo-dodecanoyl-[acp] + holo-[acyl-carrier protein] ⇌ a decanoyl-[acp] + a malonyl-[acp] | intracellular | 2.3.1.41 | MetaCyc_GHGJ_36_MONOMER or MetaCyc_GHGJ_274_MONOMER or MetaCyc_GHGJ_582_MONOMER or MetaCyc_GHGJ_1547_MONOMER or MetaCyc_GHGJ_2149_MONOMER or MetaCyc_GHGJ_2257_MONOMER or MetaCyc_GHGJ_4365_MONOMER | -
MNXR63795_i | H(+) + a decanoyl-[acp] + malonyl-CoA ⇌ CoA + CO(2) + a 3-oxo-dodecanoyl-[acp] | intracellular | 2.3.1.41 | MetaCyc_GHGJ_36_MONOMER or MetaCyc_GHGJ_274_MONOMER or MetaCyc_GHGJ_582_MONOMER or MetaCyc_GHGJ_1547_MONOMER or MetaCyc_GHGJ_2149_MONOMER or MetaCyc_GHGJ_2257_MONOMER or MetaCyc_GHGJ_4365_MONOMER or MetaCyc_GHGJ_1543_MONOMER | -
MNXR63793_i | H(+) + a hexanoyl-[acp] + malonyl-CoA ⇌ CoA + CO(2) + a 3-oxo-octanoyl-[acp] | intracellular | 2.3.1.41 | MetaCyc_GHGJ_36_MONOMER or MetaCyc_GHGJ_274_MONOMER or MetaCyc_GHGJ_582_MONOMER or MetaCyc_GHGJ_1547_MONOMER or MetaCyc_GHGJ_2149_MONOMER or MetaCyc_GHGJ_2257_MONOMER or MetaCyc_GHGJ_4365_MONOMER or MetaCyc_GHGJ_1543_MONOMER | -
MNXR63796_i | H(+) + a dodecanoyl-[acp] + malonyl-CoA ⇌ CoA + CO(2) + a 3-oxo-myristoyl-[acp] | intracellular | 2.3.1.41 | MetaCyc_GHGJ_36_MONOMER or MetaCyc_GHGJ_274_MONOMER or MetaCyc_GHGJ_582_MONOMER or MetaCyc_GHGJ_1547_MONOMER or MetaCyc_GHGJ_2149_MONOMER or MetaCyc_GHGJ_2257_MONOMER or MetaCyc_GHGJ_4365_MONOMER or MetaCyc_GHGJ_1543_MONOMER | -
(R,R)-tartrate carboxy-lyase (D-glycerate-forming) | H(+) + L-tartrate ⇌ CO(2) + D-glycerate | intracellular | 4.1.1.73 | MetaCyc_GHGJ_620_MONOMER or MetaCyc_GHGJ_1981_MONOMER or MetaCyc_GHGJ_4385_MONOMER or MetaCyc_GHGJ_6030_MONOMER | -
MNXR63792_i | H(+) + a butyryl-[acp] + malonyl-CoA ⇌ CoA + CO(2) + a 3-oxo-hexanoyl-[acp] | intracellular | 2.3.1.41 | MetaCyc_GHGJ_36_MONOMER or MetaCyc_GHGJ_274_MONOMER or MetaCyc_GHGJ_582_MONOMER or MetaCyc_GHGJ_1547_MONOMER or MetaCyc_GHGJ_2149_MONOMER or MetaCyc_GHGJ_2257_MONOMER or MetaCyc_GHGJ_4365_MONOMER or MetaCyc_GHGJ_1543_MONOMER | -
MNXR37880_i | CO(2) + a 3-oxo-hexanoyl-[acp] + holo-[acyl-carrier protein] ⇌ a butyryl-[acp] + a malonyl-[acp] | intracellular | 2.3.1.41 | MetaCyc_GHGJ_36_MONOMER or MetaCyc_GHGJ_274_MONOMER or MetaCyc_GHGJ_582_MONOMER or MetaCyc_GHGJ_1547_MONOMER or MetaCyc_GHGJ_2149_MONOMER or MetaCyc_GHGJ_2257_MONOMER or MetaCyc_GHGJ_4365_MONOMER | -
MNXR23948_i | H(+) + NADH(2-) + a crotonyl-[acp] ⇌ a butyryl-[acp] + NAD(+) | intracellular | 1.3.1.9 | - | -
MNXR23091_i | 2 H2O + L-1-piperideine-6-carboxylate + NAD(+) ⇌ H(+) + NADH(2-) + L-2-aminoadipate | intracellular | 1.2.1.- | MetaCyc_GHGJ_330_MONOMER | -
MNXR22345_i | H(+) + NADH(2-) + 3-[(3aS,4S,5R,7aS)-5-hydroxy-7a-methyl-1-oxo-octahydro-1H-inden-4-yl]-3-oxopropanoyl-CoA ⇌ NAD(+) + 3-[(3aS,4S,5R,7aS)-5-hydroxy-7a-methyl-1-oxo-octahydro-1H-inden-4-yl]-3-hydroxypropanoyl-CoA | intracellular | 1.1.1.35 | - | -
MNXR22344_i | H2O + (2E)-3-[(3aS,4S,5R,7aS)-5-hydroxy-7a-methyl-1-oxo-octahydro-1H-inden-4-yl]prop-2-enoyl-CoA ⇌ 3-[(3aS,4S,5R,7aS)-5-hydroxy-7a-methyl-1-oxo-octahydro-1H-inden-4-yl]-3-hydroxypropanoyl-CoA | intracellular | 4.2.1.- | - | -
MNXR22918_i | H(+) + NADH(2-) + an [apo BCAA dehydrogenase E2 protein] N6-lipoyl-L-lysine ⇌ an [apo BCAA dehydrogenase E2 protein] N6-dihydrolipoyl-L-lysine + NAD(+) | intracellular | 1.8.1.4 | MetaCyc_GHGJ_3753_MONOMER or MetaCyc_GHGJ_3763_MONOMER | -
MNXR19382_i | isobutyryl-CoA + an [apo BCAA dehydrogenase E2 protein] N6-dihydrolipoyl-L-lysine ⇌ an [apo BCAA dehydrogenase E2 protein] N6-S-[2-methylpropanoyl]dihydrolipoyl-L-lysine + CoA | intracellular | 2.3.1.168 | - | -
MNXR61463_i | H(+) + 3-methyl-2-oxobutanoate + an [apo BCAA dehydrogenase E2 protein] N6-lipoyl-L-lysine ⇌ an [apo BCAA dehydrogenase E2 protein] N6-S-[2-methylpropanoyl]dihydrolipoyl-L-lysine + CO(2) | intracellular | 1.2.4.4 | - | -
MNXR64018_i | a cis-delta19-C38:1-[acp] + a malonyl-[acp] ⇌ a cis-delta21-3-oxo-C40:1-[acp] + CO(2) + holo-[acyl-carrier protein] | intracellular | 2.3.1.41 | MetaCyc_GHGJ_36_MONOMER or MetaCyc_GHGJ_274_MONOMER or MetaCyc_GHGJ_582_MONOMER or MetaCyc_GHGJ_1547_MONOMER or MetaCyc_GHGJ_2149_MONOMER or MetaCyc_GHGJ_2257_MONOMER or MetaCyc_GHGJ_4365_MONOMER | -
MNXR64033_i | a cis-delta7-C26:1-[acp] + a malonyl-[acp] ⇌ a cis-delta9-3-oxo-C28:1-[acp] + CO(2) + holo-[acyl-carrier protein] | intracellular | 2.3.1.41 | MetaCyc_GHGJ_36_MONOMER or MetaCyc_GHGJ_274_MONOMER or MetaCyc_GHGJ_582_MONOMER or MetaCyc_GHGJ_1547_MONOMER or MetaCyc_GHGJ_2149_MONOMER or MetaCyc_GHGJ_2257_MONOMER or MetaCyc_GHGJ_4365_MONOMER | -
MNXR37931_i | a cis-Δ3-decenoyl-[acp] + a malonyl-[acp] ⇌ a 3-oxo-cis-Δ5-dodecenoyl-[acp] + CO(2) + holo-[acyl-carrier protein] | intracellular | - | MetaCyc_GHGJ_582_MONOMER or MetaCyc_GHGJ_1547_MONOMER | -
MNXR37202_i | (KDO)2-(palmitoleoyl-myristoyl)-lipid A + holo-[acyl-carrier protein] ⇌ a myristoyl-[acp] + (KDO)2-(palmitoleoyl)-lipid IVA | intracellular | 2.3.1.- | - | -
MNXR37201_i | holo-[acyl-carrier protein] + Kdo2-lipid A(6-) ⇌ (KDO)2-(lauroyl)-lipid IVA + a myristoyl-[acp] | intracellular | 2.3.1.- | MetaCyc_GHGJ_1225_MONOMER or MetaCyc_GHGJ_1226_MONOMER | -
MNXR23953_i | H(+) + NADH(2-) + a trans tetradec-2-enoyl-[acp] ⇌ a myristoyl-[acp] + NAD(+) | intracellular | 1.3.1.9 | - | -
Secondary_alcohol:NAD+ oxidoreductase | H(+) + NADH(2-) + ketone ⇌ a secondary alcohol + NAD(+) | intracellular | 1.1.1.1, 1.1.1.- | MetaCyc_GHGJ_765_MONOMER | -
MNXR62675_i | H(+) + NADH(2-) + propanoyl-CoA ⇌ CoA + NAD(+) + propanal | intracellular | 1.2.1.- | - | -
MNXR61473_i | H(+) + NADH(2-) + a [lipoyl-carrier protein] N6-lipoyl-L-lysine ⇌ a [lipoyl-carrier protein] N6-dihydrolipoyl-L-lysine + NAD(+) | intracellular | 1.8.1.4 | MetaCyc_GHGJ_3753_MONOMER or MetaCyc_GHGJ_3763_MONOMER | -
Dihydrolipoamide:NAD+ oxidoreductase | H(+) + NADH(2-) + lipoamide ⇌ (R)-dihydrolipoamide + NAD(+) | intracellular | 1.8.1.4 | MetaCyc_GHGJ_3753_MONOMER or MetaCyc_GHGJ_3763_MONOMER | -
(2S)-2-{[1-(R)-carboxyethyl]amino}pentanoate dehydrogenase (NAD+, L-aminopentanoate-forming) | H2O + (2S)-2-\{[(1R)-1-carboxylatoethyl]azaniumyl\}pentanoate + NAD(+) ⇌ H(+) + NADH(2-) + pyruvate + L-2-aminopentanoic acid zwitterion | intracellular | 1.5.1.28 | MetaCyc_GHGJ_1654_MONOMER | -
MNXR22195_i | H2O + NAD(+) + phosphonoacetaldehyde ⇌ 2 H(+) + NADH(2-) + hydrogen phosphonatoacetate(2-) | intracellular | 1.2.1.- | MetaCyc_GHGJ_1755_MONOMER or MetaCyc_GHGJ_2164_MONOMER | -
MNXR37261_i | H2O + NAD(+) + precorrin-3B ⇌ H(+) + NADH(2-) + precorrin-3A(7-) + dioxygen | intracellular | 1.14.13.83 | - | -
MNXR22349_i | NADH(2-) + H2O ⇌ (6R)-6beta-hydroxy-1,4,5,6-tetrahydronicotinamide adenine dinucleotide | intracellular | - | - | -
MNXR22348_i | NADH(2-) + H2O ⇌ (6S)-6beta-hydroxy-1,4,5,6-tetrahydronicotinamide adenine dinucleotide | intracellular | - | - | -
MNXR3068_i | D-threo-isocitrate(3-) + NAD(+) ⇌ NADH(2-) + CO(2) + 2-oxoglutarate | intracellular | 1.1.1.286, 1.1.1.41 | MetaCyc_GHGJ_4803_MONOMER | -
2-oxoglutarate:oxygen oxidoreductase (decarboxylating, ethylene-forming) | 2 H(+) + 2-oxoglutarate + dioxygen ⇌ 3 CO(2) + H2O + ethene | intracellular | 1.13.12.19 | - | -
R03758 | 2 H(+) + L-2-amino-3-oxobutanoate ⇌ ammonioacetone + CO(2) | intracellular | 1.1.1.103 | - | -
MNXR24053_i | CO(2) + Cl(-) + protoanemonin ⇌ (2-chloro-5-oxo-2,5-dihydro-2-furyl)acetate | intracellular | - | - | -
MNXR13050_i | H2O + (2-chloro-5-oxo-2,5-dihydro-2-furyl)acetate ⇌ 2 H(+) + Cl(-) + maleylacetate | intracellular | - | - | -
pyruvate carboxy-lyase (acetaldehyde-forming) | H(+) + pyruvate ⇌ CO(2) + acetaldehyde | intracellular | 4.1.1.1, 4.1.1.7, 4.1.1.72, 4.1.1.74, 4.1.1.82 | MetaCyc_GHGJ_255_MONOMER | -
MNXR19333_i | nitroethane + dioxygen ⇌ nitrite + acetaldehyde + MNXM9214_i | intracellular | 1.13.12.16 | MetaCyc_GHGJ_880_MONOMER or MetaCyc_GHGJ_2269_MONOMER or MetaCyc_GHGJ_2346_MONOMER | -
MNXR1047_i | 2 H2O + acetaldehyde ⇌ hydrogen peroxide + ethanol | intracellular | 1.11.1.6 | MetaCyc_GHGJ_4684_MONOMER or MetaCyc_GHGJ_541_MONOMER or MetaCyc_GHGJ_3049_MONOMER or MetaCyc_GHGJ_3098_MONOMER | -
MNXR9226_i | H2O + cobalt-precorrin-5A ⇌ H(+) + cobalt-precorrin-5B + acetaldehyde | intracellular | 3.7.1.12 | - | -
MNXR9218_i | 2 H(+) + S-adenosyl-L-homocysteine + cobalt-precorrin-6A ⇌ S-adenosyl-L-methionine + cobalt-precorrin-5B | intracellular | 2.1.1.195 | - | -
MNXR37816_i | H(+) + S-adenosyl-L-methionine + cobalt-precorrin-3 ⇌ S-adenosyl-L-homocysteine + cobalt-precorrin-4 | intracellular | 2.1.1.131 | MetaCyc_GHGJ_1538_MONOMER or MetaCyc_GHGJ_5543_MONOMER | -
MNXR37817_i | S-adenosyl-L-homocysteine + cobalt-precorrin-5A ⇌ S-adenosyl-L-methionine + cobalt-precorrin-4 | intracellular | 2.1.1.133 | - | -
S-adenosyl-L-methionine:tRNA 5-methylaminomethyl-2-thiouridine methyltransferase | H(+) + S-adenosyl-L-homocysteine + tRNA containing 5-methylaminomethyl-2-thiouridylate ⇌ S-adenosyl-L-methionine + a tRNA containing 5-aminomethyl-2-thiouridine | intracellular | 2.1.1.61 | MetaCyc_GHGJ_419_MONOMER | -
S-Adenosyl-L-methionine:unsaturated-phospholipid methyltransferase (cyclizing) | H(+) + S-adenosyl-L-homocysteine + a phospholipid cyclopropane fatty acid ⇌ a phospholipid olefinic fatty acid + S-adenosyl-L-methionine | intracellular | 2.1.1.79 | MetaCyc_GHGJ_5811_MONOMER or MetaCyc_GHGJ_3001_MONOMER or MetaCyc_GHGJ_5949_MONOMER | -
MNXR49698_i | S-adenosyl-L-homocysteine + a methylated methyl acceptor ⇌ S-adenosyl-L-methionine + a demethylated methyl acceptor | intracellular | 2.1.1.- | - | -
MNXR35271_i | H(+) + S-adenosyl-L-homocysteine + ubiquinol-9 ⇌ S-adenosyl-L-methionine + 3-demethylubiquinol-9 | intracellular | 2.1.1.64 | MetaCyc_GHGJ_1801_MONOMER | -
MNXR23718_i | H(+) + ubiquinol-7 + S-adenosyl-L-homocysteine ⇌ S-adenosyl-L-methionine + 3-demethylubiquinol-7 | intracellular | 2.1.1.64 | MetaCyc_GHGJ_1801_MONOMER | -
MNXR1632_i | H(+) + S-adenosyl-L-homocysteine + ubiquinol-8 ⇌ S-adenosyl-L-methionine + 3-demethylubiquinol-8 | intracellular | 2.1.1.64 | MetaCyc_GHGJ_3151_MONOMER | -
MNXR13760_i | H(+) + S-adenosyl-L-homocysteine + ubiquinol-6 ⇌ S-adenosyl-L-methionine + 3-demethylubiquinol-6 | intracellular | 2.1.1.64 | MetaCyc_GHGJ_1801_MONOMER | -
MNXR23725_i | H(+) + S-adenosyl-L-homocysteine + ubiquinol-10 ⇌ S-adenosyl-L-methionine + 3-demethylubiquinol-10 | intracellular | 2.1.1.64 | - | -
MNXR61903_i | S-adenosyl-L-methionine + peptidyl-glutamate ⇌ a protein-L-glutamate--O5-methyl-ester + S-adenosyl-L-homocysteine | intracellular | 2.1.1.80 | MetaCyc_GHGJ_2985_MONOMER | -
MNXR62022_i | methanol + peptidyl-glutamate ⇌ a protein-L-glutamate--O5-methyl-ester + H2O | intracellular | 3.1.1.61 | MetaCyc_GHGJ_2984_MONOMER or MetaCyc_GHGJ_3096_MONOMER | -
R02961 | H(+) + DNA-6-Methyl-Amino-Purines + S-adenosyl-L-homocysteine ⇌ DNA-Adenines + S-adenosyl-L-methionine | intracellular | 2.1.1.72 | MetaCyc_GHGJ_4870_MONOMER | -
MNXR57577_i | 3 H(+) + 5'-deoxyadenosine + formate + L-methionine zwitterion + 4-amino-2-methyl-5-phosphonatomethylpyrimidine(2-) + carbon monoxide ⇌ S-adenosyl-L-methionine + 5-amino-1-(5-phosphonato-D-ribosyl)imidazol-3-ium | intracellular | 4.1.99.17 | MetaCyc_GHGJ_5423_MONOMER | -
MNXR24845_i | S-adenosyl-L-homocysteine + N7-methylguanine46 in tRNA ⇌ guanine46 in tRNA + S-adenosyl-L-methionine | intracellular | 2.1.1.33 | MetaCyc_GHGJ_3586_MONOMER | -
RXN-13826 | precorrin-7: C44H52N4O14 + S-adenosyl-L-methionine ⇌ precorrin-8X(7-) + S-adenosyl-L-homocysteine + 2 H(+) | intracellular | - | - | -
RXN-13824 | precorrin-6B + S-adenosyl-L-methionine ⇌ precorrin-7: C44H52N4O14 + S-adenosyl-L-homocysteine + CO(2) + 3 H(+) | intracellular | - | - | -
MNXR6043_i | S-adenosyl-L-homocysteine + precorrin-2(7-) ⇌ S-adenosyl-L-methionine + precorrin-1(8-) | intracellular | 2.1.1.107 | - | -
S-adenosyl-L-methionine:uroporphyrinogen-III C-methyltransferase | H(+) + S-adenosyl-L-homocysteine + precorrin-1(8-) ⇌ S-adenosyl-L-methionine + uroporphyrinogen III(8-) | intracellular | 2.1.1.107 | - | -
MNXR62389_i | S-adenosyl-L-homocysteine + malonyl-CoA methyl ester ⇌ S-adenosyl-L-methionine + malonyl-CoA | intracellular | 2.1.1.197 | - | -
MNXR62395_i | H(+) + acetyl-CoA(4-) + malonyl-CoA ⇌ CoA + CO(2) + acetoacetyl-CoA | intracellular | 2.3.1.194 | MetaCyc_GHGJ_123_MONOMER | -
MNXR61623_i | acetoacetate + butanoyl-CoA ⇌ butyrate + acetoacetyl-CoA | intracellular | 2.8.3.9 | - | -
MNXR61848_i | diphosphate(3-) + AMP + acetoacetyl-CoA ⇌ CoA + acetoacetate + ATP | intracellular | 6.2.1.16 | MetaCyc_GHGJ_123_MONOMER | -
MNXR64155_i | acetoacetate + succinyl-CoA ⇌ succinate(2-) + acetoacetyl-CoA | intracellular | 2.8.3.5 | MetaCyc_GHGJ_2400_MONOMER or MetaCyc_GHGJ_2401_MONOMER | -
MNXR61851_i | CoA + acetoacetyl-CoA ⇌ 2 acetyl-CoA(4-) | intracellular | 2.3.1.9 | MetaCyc_GHGJ_850_MONOMER or MetaCyc_GHGJ_2273_MONOMER or MetaCyc_GHGJ_744_MONOMER or MetaCyc_GHGJ_2130_MONOMER or MetaCyc_GHGJ_3904_MONOMER or MetaCyc_GHGJ_5431_MONOMER | -
MNXR61853_i | CoA + a [methyl-Co(III) corrinoid Fe-S protein] + carbon monoxide ⇌ acetyl-CoA(4-) + a [Co(I) corrinoid Fe-S protein] | intracellular | 2.3.1.169 | - | -
MNXR20546_i | 5-methyltetrahydrofolate(2-) + a [Co(I) corrinoid Fe-S protein] ⇌ (6S)-5,6,7,8-tetrahydrofolate + a [methyl-Co(III) corrinoid Fe-S protein] | intracellular | 2.1.1.258 | - | -
R09093 | (6R)-5,10-methylenetetrahydrofolate + H2O ⇌ formaldehyde + (6S)-5,6,7,8-tetrahydrofolate | intracellular | - | - | -
methanol:hydrogen-peroxide oxidoreductase | 2 H2O + formaldehyde ⇌ methanol + hydrogen peroxide | intracellular | 1.11.1.21, 1.11.1.6, 1.11.1.7 | Varpa_0535 or Varpa_3022 or Varpa_4634 | -
MNXR21002_i | H(+) + methanol + indole-3-acetate ⇌ methyl indole-3-acetate + H2O | intracellular | 3.1.1.1 | MetaCyc_GHGJ_1691_MONOMER or MetaCyc_GHGJ_2138_MONOMER or MetaCyc_GHGJ_2331_MONOMER or MetaCyc_GHGJ_2347_MONOMER or MetaCyc_GHGJ_2474_MONOMER or MetaCyc_GHGJ_3221_MONOMER or MetaCyc_GHGJ_4232_MONOMER | -
MNXR24752_i | H(+) + methanol + salicylate ⇌ methyl salicylate + H2O | intracellular | 3.1.1.1 | MetaCyc_GHGJ_1691_MONOMER or MetaCyc_GHGJ_2138_MONOMER or MetaCyc_GHGJ_2331_MONOMER or MetaCyc_GHGJ_2347_MONOMER or MetaCyc_GHGJ_2474_MONOMER or MetaCyc_GHGJ_3221_MONOMER or MetaCyc_GHGJ_4232_MONOMER | -
MNXR62209_i | H2O + methyl (-)-jasmonate ⇌ H(+) + methanol + jasmonate | intracellular | 3.1.1.1 | MetaCyc_GHGJ_1691_MONOMER or MetaCyc_GHGJ_2138_MONOMER or MetaCyc_GHGJ_2331_MONOMER or MetaCyc_GHGJ_2347_MONOMER or MetaCyc_GHGJ_2474_MONOMER or MetaCyc_GHGJ_3221_MONOMER or MetaCyc_GHGJ_4232_MONOMER | -
MNXR62026_i | (6S)-5,6,7,8-tetrahydrofolate + N-formylmethionyl-tRNA(fMet) ⇌ 10-formyltetrahydrofolate(2-) + L-methionyl-tRNA(fMet) | intracellular | 2.1.2.9 | MetaCyc_GHGJ_5897_MONOMER | -
RXN-13907 | L-phenylalanine + 10-formyltetrahydrofolate(2-) + dioxygen ⇌ L-tyrosine zwitterion + 10-formyltetrahydrofolate-4a-carbinolamine: C20H21N7O8 | intracellular | - | MetaCyc_GHGJ_5483_MONOMER | -
R07465 | 2-iminoacetate + C15815 + L-tyrosine zwitterion ⇌ 4-methyl-5-(2-phosphonatooxyethyl)thiazole(2-) | intracellular | - | Varpa_2603 | -
R07464 | 4-methyl-5-(2-phosphonatooxyethyl)thiazole(2-) ⇌ C15815 + 1-deoxy-D-xylulose 5-phosphate(2-) + L-tyrosine zwitterion | intracellular | - | Varpa_2603 | -
MNXR24802_i | 2-iminoacetate + 1-deoxy-D-xylulose 5-phosphate(2-) + a thiocarboxy-adenylated-[ThiS-Protein] ⇌ a ThiS sulfur-carrier protein + 2 H2O + (R,Z)- 2-(2-carboxy-4-methylthiazol-5(2H)-ylidene)ethyl phosphate | intracellular | 2.8.1.10 | - | -
MNXR24017_i | diphosphate(3-) + a carboxy-adenylated-[ThiS sulfur-carrier protein] ⇌ a ThiS sulfur-carrier protein + ATP | intracellular | 2.7.7.73 | - | -
RXN-14007 | 1-methylthio-xylulose 5-phosphate: C6H11O7PS + 2 H(+) ⇌ 1-deoxy-D-xylulose 5-phosphate(2-) + methanethiol | intracellular | - | - | -
O-acetyl-L-homoserine:methanethiol 3-amino-3-carboxypropyltransferase | H(+) + acetate + L-methionine zwitterion ⇌ methanethiol + O-acetyl-L-homoserine zwitterion | intracellular | 2.5.1.49, 4.2.99.10 | MetaCyc_GHGJ_1934_MONOMER | -
L-phenylalanine,tetrahydrobiopterin:oxygen oxidoreductase(4-hydroxylating) | 5,6,7,8-tetrahydrobiopterin + dioxygen + L-phenylalanine ⇌ 4a-hydroxytetrahydrobiopterin + L-tyrosine zwitterion | intracellular | 1.14.16.1 | MetaCyc_GHGJ_5483_MONOMER | -
MNXR63213_i | CoA + 3-oxoadipyl-CoA(5-) ⇌ acetyl-CoA(4-) + succinyl-CoA | intracellular | 2.3.1.174 | MetaCyc_GHGJ_5195_MONOMER | -
MNXR64187_i | ADP + phosphate + succinyl-CoA ⇌ CoA + succinate(2-) + ATP | intracellular | 6.2.1.5 | MetaCyc_GHGJ_5251_MONOMER or MetaCyc_GHGJ_5979_MONOMER or MetaCyc_GHGJ_5252_MONOMER or MetaCyc_GHGJ_5980_MONOMER | -
MNXR62144_i | succinate(2-) + 4-methyl-3-oxoadipyl-CoA ⇌ 4-methyl-3-oxoadipate + succinyl-CoA | intracellular | 2.8.3.6 | MetaCyc_GHGJ_5196_MONOMER or MetaCyc_GHGJ_5197_MONOMER | -
MNXR61631_i | 3-oxoadipate + succinyl-CoA ⇌ 3-oxoadipyl-CoA(5-) + succinate(2-) | intracellular | 2.8.3.6 | MetaCyc_GHGJ_5196_MONOMER or MetaCyc_GHGJ_5197_MONOMER | -
MNXR52112_i | succinate(2-) + a menaquinone ⇌ a menaquinol + fumarate(2-) | intracellular | 1.3.5.4 | MetaCyc_GHGJ_114_MONOMER or MetaCyc_GHGJ_272_MONOMER or MetaCyc_GHGJ_838_MONOMER or MetaCyc_GHGJ_2499_MONOMER or MetaCyc_GHGJ_3621_MONOMER | -
MNXR52452_i | a menaquinol + oxaloacetate ⇌ a menaquinone + (S)-malate | intracellular | 1.1.5.4 | - | -
MNXR63934_i | protoporphyrinogen(2-) + 3 a menaquinone ⇌ 3 a menaquinol + Protoporphyrin | intracellular | 1.3.5.3 | - | -
MNXR37177_i | a quinone + (S)-malate ⇌ a quinol + oxaloacetate | intracellular | 1.1.5.4 | MetaCyc_GHGJ_811_MONOMER or MetaCyc_GHGJ_1589_MONOMER or MetaCyc_GHGJ_3376_MONOMER | -
NADPH:quinone oxidoreductase | H(+) + a quinone + NADPH ⇌ a quinol + NADP(+) | intracellular | 1.6.5.10, 1.6.5.2 | MetaCyc_GHGJ_1702_MONOMER or MetaCyc_GHGJ_2716_MONOMER or MetaCyc_GHGJ_3048_MONOMER or MetaCyc_GHGJ_3195_MONOMER or MetaCyc_GHGJ_4067_MONOMER or MetaCyc_GHGJ_5119_MONOMER or MetaCyc_GHGJ_5470_MONOMER or MetaCyc_GHGJ_5921_MONOMER or MetaCyc_GHGJ_3856_MONOMER | -